One subsystem of SRR9275431.asm1 (Gibbons-Lab/2021_microbiome_course_data), a genome-scale metabolic model of an organism or community that the file does not name: 28 reactions and 31 genes.
The model file names no subsystems; reactions are grouped by the subsystem or pathway that their identifiers have in BiGG, VMH, KEGG or MetaCyc, so a group may be only a fragment of its pathway.

reaction | equation | compartment | EC | gene rule | PMID
Adenylosuccinate synthase | L-Aspartate + GTP + IMP => N6-(1,2-Dicarboxyethyl)-AMP + GDP + 2 H+ + Phosphate | cytosol | 6.3.4.4 | k141_131_20 | -
Adenylsuccinate lyase | N6-(1,2-Dicarboxyethyl)-AMP <=> AMP + Fumarate | cytosol | 4.3.2.2 | k141_56_2 | -
Adenylosuccinate lyase | (S)-2-[5-Amino-1-(5-phospho-D-ribosyl)imidazole-4-carboxamido]succinate <=> 5-Amino-1-(5-Phospho-D-ribosyl)imidazole-4-carboxamide + Fumarate | cytosol | 4.3.2.2 | k141_56_2 | -
Phosphoribosylaminoimidazolecarboxamide formyltransferase | 10-Formyltetrahydrofolate + 5-Amino-1-(5-Phospho-D-ribosyl)imidazole-4-carboxamide <=> 5-Formamido-1-(5-phospho-D-ribosyl)imidazole-4-carboxamide + 5,6,7,8-Tetrahydrofolate | cytosol | 2.1.2.3 | k141_118_13 or k141_13_93 | -
IMP cyclohydrolase | H2O + IMP <=> 5-Formamido-1-(5-phospho-D-ribosyl)imidazole-4-carboxamide | cytosol | 2.1.2.3, 3.5.4.10 | k141_118_13 or k141_13_93 | -
Phosphoribosylglycinamide formyltransferase | 10-Formyltetrahydrofolate + N1-(5-Phospho-D-ribosyl)glycinamide <=> N2-Formyl-N1-(5-phospho-D-ribosyl)glycinamide + H+ + 5,6,7,8-Tetrahydrofolate | cytosol | 2.1.2.2 | k141_105_52 or k141_127_89 or k141_129_182 or k141_17_273 | -
Phosphoribosylformylglycinamidine synthase | ATP + N2-Formyl-N1-(5-phospho-D-ribosyl)glycinamide + L-Glutamine + H2O => ADP + 2-(Formamido)-N1-(5-phospho-D-ribosyl)acetamidine + L-Glutamate + 2 H+ + Phosphate | cytosol | 6.3.5.3 | k141_113_13 | -
Phosphoribosylaminoimidazole synthase | ATP + 2-(Formamido)-N1-(5-phospho-D-ribosyl)acetamidine => ADP + 5-amino-1-(5-phospho-D-ribosyl)imidazole + H+ + Phosphate | cytosol | 6.3.3.1 | k141_105_52 | -
Phosphoribosylaminoimidazole carboxylase | 5-amino-1-(5-phospho-D-ribosyl)imidazole + ATP + Bicarbonate => 5-phosphoribosyl-5-carboxyaminoimidazole + ADP + H+ + Phosphate | cytosol | 6.3.4.18 | k141_129_182 or k141_71_75 | -
Phosphoribosylaminoimidazole carboxylase (mutase rxn) | 5-amino-1-(5-phospho-D-ribosyl)imidazole-4-carboxylate <=> 5-phosphoribosyl-5-carboxyaminoimidazole | cytosol | 5.4.99.18 | k141_71_75 | -
Fumarate dependent DHORD | (S)-Dihydroorotate + Fumarate => Orotate + Succinate | cytosol | 1.3.98.1 | k141_138_63 or k141_79_35 or k141_97_29 | -
Orotate phosphoribosyltransferase | Orotidine 5'-phosphate + Diphosphate <=> Orotate + 5-Phospho-alpha-D-ribose 1-diphosphate | cytosol | 2.4.2.10 | k141_70_71 | -
Glutamine phosphoribosyldiphosphate amidotransferase | L-Glutamine + H2O + 5-Phospho-alpha-D-ribose 1-diphosphate => L-Glutamate + Diphosphate + 5-Phospho-beta-D-ribosylamine | cytosol | 2.4.2.14 | k141_16_31 or k141_53_5 | -
Phosphoribosylglycinamide synthase | ATP + Glycine + 5-Phospho-beta-D-ribosylamine <=> ADP + N1-(5-Phospho-D-ribosyl)glycinamide + H+ + Phosphate | cytosol | 6.3.4.13 | k141_105_52 | -
GAR transformylase-T | ATP + Formate + N1-(5-Phospho-D-ribosyl)glycinamide => ADP + N2-Formyl-N1-(5-phospho-D-ribosyl)glycinamide + H+ + Phosphate | cytosol | 2.1.2.- | k141_129_182 or k141_17_273 | -
Aspartate carbamoyltransferase | L-Aspartate + Carbamoyl phosphate => N-Carbamoyl-L-aspartate + H+ + Phosphate | cytosol | 2.1.3.2 | k141_129_145 or k141_53_3 | -
Dihydroorotase | (S)-Dihydroorotate + H2O <=> N-Carbamoyl-L-aspartate + H+ | cytosol | 3.5.2.3 | k141_116_9 or k141_33_215 or k141_53_3 | -
CTP synthase (glutamine) | ATP + L-Glutamine + H2O + UTP => ADP + CTP + L-Glutamate + 2 H+ + Phosphate | cytosol | 6.3.4.2 | k141_117_8 | -
Dihydoorotic acid dehydrogenase (quinone8) | (S)-Dihydroorotate + Ubiquinone-8 => Orotate + Ubiquinol-8 | cytosol | - | k141_138_63 or (k141_79_35 and k141_79_36) or (k141_79_36 and k141_97_29) | -
Dihydroorotic acid (menaquinone-8) | (S)-Dihydroorotate + Menaquinone 8 => Menaquinol 8 + Orotate | cytosol | - | k141_138_63 or (k141_79_35 and k141_79_36) | -
Dihydoorotic acid dehydrogenase  irreversible | (S)-Dihydroorotate + O2 => Hydrogen peroxide + Orotate | cytosol | 1.3.99.11 | k141_138_63 or k141_79_35 or k141_97_29 or (k141_79_35 and k141_79_36) | -
IMP dehydrogenase | H2O + IMP + Nicotinamide adenine dinucleotide => H+ + Nicotinamide adenine dinucleotide - reduced + Xanthosine 5'-phosphate | cytosol | 1.1.1.205 | k141_56_27 | -
GMP synthase | ATP + Ammonium + Xanthosine 5'-phosphate => AMP + GMP + 2 H+ + Diphosphate | cytosol | 6.3.5.2 | k141_2_68 or k141_43_7 | -
Guanylate kinase  GMPdATP | DATP + GMP <=> DADP + GDP | cytosol | 2.7.4.8 | k141_94_23 | -
GMP synthase | ATP + L-Glutamine + H2O + Xanthosine 5'-phosphate => AMP + L-Glutamate + GMP + 2 H+ + Diphosphate | cytosol | 6.3.5.2 | k141_2_68 or k141_43_7 | -
Orotidine-5'-phosphate decarboxylase | H+ + Orotidine 5'-phosphate => CO2 + UMP | cytosol | 4.1.1.23 | k141_2_8 | -
Phosphoribosylaminoimidazolesuccinocarboxamide synthase | 5-amino-1-(5-phospho-D-ribosyl)imidazole-4-carboxylate + L-Aspartate + ATP => (S)-2-[5-Amino-1-(5-phospho-D-ribosyl)imidazole-4-carboxamido]succinate + ADP + H+ + Phosphate | cytosol | 6.3.2.6 | k141_2_17 | -
YUMP synthetase | Alpha-D-Ribose 5-phosphate + Uracil <=> H2O + Pseudouridine 5 phosphate | cytosol | - | k141_105_10 or (k141_46_22 and k141_70_90) | -

Subsystem: Purine and Pyrimidine Biosynthesis